One subsystem of EMBL GEMs Gordonibacter massiliensis Marseille P2775, a genome-scale metabolic model of Gordonibacter massiliensis Marseille P2775: 3 reactions.
The model file names no subsystems; reactions are grouped by the subsystem or pathway that their identifiers have in BiGG, VMH, KEGG or MetaCyc, so a group may be only a fragment of its pathway.

- O2 + Flavin mononucleotide reduced + Hexanesulfonate => FMN + H+ + H2O + Sulfite + Hexanal in the cytosol. FMN dependent monooxygenase  hexanesulfonate, no gene assigned.
- 4 H+ + 3 NADPH + Sulfite => 3 H2O + Hydrogen sulfide + 3 NADP+ in the cytosol. Sulfite reductase  NADPH2 (EC 1.8.1.2), no gene assigned.
- O2 + Taurine + Flavin mononucleotide reduced => FMN + H+ + H2O + Sulfite + Aminoacetaldehyde in the cytosol. FMN dependent monooxygenase  taurine, no gene assigned.

Subsystem: Phosphate and sulfur